AGORA2 Helicobacter pylori Hp H 45: Respiration
Organism: Helicobacter pylori Hp H 45
7 reactions and 7 genes.
Reactions are grouped by the subsystem they have in other AGORA2 strains.

- ADP [cytoplasm] + 4 proton [periplasm] + hydrogenphosphate [cytoplasm] → ATP [cytoplasm] + Water [cytoplasm] + 3 proton [cytoplasm]. ATP synthase (four protons for one ATP), periplasmatic, no gene assigned.
- 2 Ferrocytochrome C + 2 proton + 0.5 O2 → 2 Ferricytochrome c + Water in the cytoplasm. cytochrome-c oxidase (2 protons) (EC 1.9.3.1), encoded by AYS09_RS00215 or AYS09_RS00210 or AYS09_RS00205 or AYS09_RS00200.
- 4 proton [cytoplasm] + Menaquinol 8 [cytoplasm] + 0.5 O2 [cytoplasm] → Water [cytoplasm] + 4 proton [periplasm] + Menaquinone 8 [cytoplasm]. Cytochrome oxidase, proton pump (Menaquinol), periplasmatic, no gene assigned.
- 2 Fe2+ + proton + Nicotinamide adenine dinucleotide ⇌ 2 Fe3+ + Nicotinamide adenine dinucleotide - reduced in the cytoplasm. Fe2 NAD oxidoreductase, encoded by AYS09_RS00680.
- proton + Nicotinamide adenine dinucleotide - reduced + Riboflavin → Nicotinamide adenine dinucleotide + Reduced riboflavin in the cytoplasm. flavin reductase (NAD) (EC 1.5.1.36, 1.5.1.41), encoded by AYS09_RS03045.
- 4.5 proton [cytoplasm] + Nicotinamide adenine dinucleotide - reduced [cytoplasm] + Ubiquinone-8 [cytoplasm] → 3.5 proton [periplasm] + Nicotinamide adenine dinucleotide [cytoplasm] + Ubiquinol-8 [cytoplasm]. NADH dehydrogenase (ubiquinone-8 & 3.5 protons), periplasmatic, no gene assigned.
- Glycerol 3-phosphate + Chinone ⇌ Dihydroxyacetone phosphate + Hydroquinone in the cytoplasm. sn-glycerol 3-phosphate:quinone oxidoreductase, encoded by WP_000401728.1.

Genes: AYS09_RS00215, AYS09_RS00210, AYS09_RS00205, AYS09_RS00200, AYS09_RS00680, AYS09_RS03045, WP_000401728.1